One subsystem of Lactobacillus iners LEAF 2053A-b (Tjmoutinho/Lactobacillus), a genome-scale metabolic model of Lactobacillus iners: 8 reactions and 5 genes.
The model file names no subsystems; reactions are grouped by the subsystem or pathway that their identifiers have in BiGG, VMH, KEGG or MetaCyc, so a group may be only a fragment of its pathway.

- NADP + 5-10-Methylenetetrahydrofolate ⇌ NADPH + 5-10-Methenyltetrahydrofolate in the cytosol. 5,10-methylenetetrahydrofolate:NADP+ oxidoreductase (EC 1.5.1.5), encoded by 879301_._3_._peg_._44 and 879301_._3_._peg_._44.
- H2O + 5-10-Methenyltetrahydrofolate ⇌ H+ + 10-Formyltetrahydrofolate in the cytosol. 5,10-Methenyltetrahydrofolate 5-hydrolase(decyclizing) (EC 3.5.4.9), encoded by 879301_._3_._peg_._1039 or (879301_._3_._peg_._44 and 879301_._3_._peg_._44).
- ATP + Formate + Tetrahydrofolate ⇌ ADP + Phosphate + 10-Formyltetrahydrofolate in the cytosol. Formate:tetrahydrofolate ligase (ADP-forming) (EC 6.3.4.3), encoded by 879301_._3_._peg_._1039.
- L-Glutamate + 5-Formyltetrahydrofolate ⇌ H+ + Tetrahydrofolate + N-Formyl-L-glutamate in the cytosol. 5-Formyltetrahydrofolate:L-glutamate N-formiminotransferase (EC 2.1.2.5), encoded by 879301_._3_._peg_._120.
- NADP + Tetrahydrofolate ⇌ NADPH + H+ + Dihydrofolate in the cytosol. 5,6,7,8-Tetrahydrofolate:NADP+ oxidoreductase (EC 1.5.1.3), encoded by 879301_._3_._peg_._1009.
- NADP + Dihydrofolate ⇌ NADPH + H+ + Folate in the cytosol. Dihydrofolate:NADP+ oxidoreductase (EC 1.5.1.3), encoded by 879301_._3_._peg_._1009.
- ATP + 5-Formyltetrahydrofolate → ADP + Phosphate + 5-10-Methenyltetrahydrofolate in the cytosol. 5-Formyltetrahydrofolate cyclo-ligase (ADP-forming) (EC 6.3.3.2), encoded by 879301_._3_._peg_._1127.
- NADPH + H+ + 5-10-Methylenetetrahydrofolate → NADP + 5-Methyltetrahydrofolate in the cytosol. 5-methyltetrahydrofolate:NADP+ oxidoreductase (EC 1.5.1.20), no gene assigned.

Genes: 879301_._3_._peg_._44, 879301_._3_._peg_._120, 879301_._3_._peg_._1039, 879301_._3_._peg_._1127, 879301_._3_._peg_._1009

Subsystem: One carbon pool by folate